Haemophilus influenzae Rd KW20 (ModelSEED/ProjectNotebooks): Pantothenate and CoA biosynthesis
Organism: Haemophilus influenzae Rd KW20
10 reactions and 7 genes.
The model file names no subsystems; reactions are grouped by the subsystem or pathway that their identifiers have in BiGG, VMH, KEGG or MetaCyc, so a group may be only a fragment of its pathway.

- CoA + apo-ACP ⇌ ACP + Adenosine 3-5-bisphosphate in the cytosol. CoA:apo-[acyl-carrier-protein] pantetheinephosphotransferase (EC 2.7.8.-, 2.7.8.7), encoded by GAP.
- PAN + ATP ⇌ 4-phosphopantothenate + ADP in the cytosol. ATP:pantothenate 4'-phosphotransferase (EC 2.7.1.33), encoded by peg_601.
- ATP + 4-phosphopantothenate + L-Cysteine → AMP + (R)-4'-Phosphopantothenoyl-L-cysteine + PPi in the cytosol. (R)-4'-Phosphopantothenate:L-cysteine ligase (EC 6.3.2.5, 6.3.2.51), encoded by peg_920.
- H+ + (R)-4'-Phosphopantothenoyl-L-cysteine → Phosphopantetheine + CO2 in the cytosol. N-[(R)-4'-Phosphopantothenoyl]-L-cysteine carboxy-lyase (EC 4.1.1.36), encoded by peg_920.
- ATP + Phosphopantetheine ⇌ Dephospho-CoA + PPi in the cytosol. ATP:pantetheine-4'-phosphate adenylyltransferase (EC 2.7.7.3), encoded by peg_621.
- Dephospho-CoA + ATP → ADP + CoA in the cytosol. ATP:dephospho-CoA 3'-phosphotransferase (EC 2.7.1.24), encoded by peg_857.
- CTP + 4-phosphopantothenate + L-Cysteine → (R)-4'-Phosphopantothenoyl-L-cysteine + CMP + PPi in the cytosol. phosphopantothenate-cysteine ligase (EC 6.3.2.5), encoded by peg_920.
- ALCTT + NADPH + H+ ⇌ NADP + 2,3-Dihydroxy-isovalerate in the cytosol. 2,3-Dihydroxy-3-methylbutanoate:NADP+ oxidoreductase (isomerizing) (EC 1.1.1.86), encoded by peg_652.
- 2,3-Dihydroxy-isovalerate → H2O + 3-Methyl-2-oxobutanoate in the cytosol. 2,3-Dihydroxy-3-methylbutanoate hydro-lyase (EC 4.2.1.9), encoded by peg_706.
- NADP + Pantoate ⇌ NADPH + 2-Dehydropantoate + H+ in the cytosol. (R)-Pantoate:NADP+ 2-oxidoreductase (EC 1.1.1.169), encoded by peg_652.

Genes: GAP, peg_601, peg_920, peg_857, peg_621, peg_652, peg_706